EMBL GEMs Glutamicibacter arilaitensis KLBMP 5180: Citric Acid Cycle
Organism: Glutamicibacter arilaitensis KLBMP 5180
15 reactions and 18 genes.
The model file names no subsystems; reactions are grouped by the subsystem or pathway that their identifiers have in BiGG, VMH, KEGG or MetaCyc, so a group may be only a fragment of its pathway.

- CoA + S Succinyldihydrolipoamide → Succinyl-CoA + Dihydrolipoamide in the cytosol. Oxoglutarate dehydrogenase (dihydrolipoamide S-succinyltransferase) (EC 2.3.1.61), encoded by WP_060701953.1.
- ATP + CoA + Succinate ⇌ ADP + Phosphate + Succinyl-CoA in the cytosol. Succinyl-CoA synthetase (ADP-forming) (EC 6.2.1.5), encoded by WP_060700713.1 and WP_060700714.1.
- 2-Demethylmenaquinol 8 + Fumarate → 2-Demethylmenaquinone 8 + Succinate in the cytosol. Fumarate reductase (EC 1.3.99.1), encoded by (WP_060700823.1 and WP_060700824.1 and WP_060700825.1 and WP_075972411.1) or (WP_060700824.1 and WP_060700825.1 and WP_060703396.1 and WP_075972411.1).
- Fumarate + H2O ⇌ L-Malate in the cytosol. Fumarase (EC 4.2.1.2), encoded by WP_060700858.1 or WP_060702407.1.
- L-Malate + Ubiquinone-8 → Oxaloacetate + Ubiquinol-8 in the cytosol. Malate dehydrogenase (ubiquinone 8 as acceptor), encoded by WP_060702597.1 or WP_060703356.1.
- Acetyl-CoA + H2O + Oxaloacetate → Citrate + CoA + H+ in the cytosol. Citrate synthase (EC 2.3.3.3), encoded by WP_022873974.1 or WP_060701188.1.
- Citrate ⇌ Isocitrate in the cytosol. Aconitase (EC 4.2.1.3), encoded by WP_060701927.1.
- Cis-Aconitate + H2O ⇌ Isocitrate in the cytosol. Aconitase (half-reaction B, Isocitrate hydro-lyase) (EC 4.2.1.3), encoded by WP_060701927.1.
- Isocitrate + NADP+ ⇌ 2-Oxoglutarate + CO2 + NADPH in the cytosol. Isocitrate dehydrogenase (NADP) (EC 1.1.1.42), encoded by WP_060700778.1.
- 2-Oxoglutarate + H+ → CO2 + Succinic semialdehyde in the cytosol. 2 oxoglutarate decarboxylase (EC 4.1.1.71), encoded by WP_060703341.1.
- Citrate ⇌ Cis-Aconitate + H2O in the cytosol. Aconitase (half-reaction A, Citrate hydro-lyase) (EC 4.2.1.3), encoded by WP_060701927.1.
- Citrate → Acetate + Oxaloacetate in the cytosol. Citrate lyase (EC 4.1.3.6), encoded by WP_084793451.1.
- L-Malate + Menaquinone 8 → Menaquinol 8 + Oxaloacetate in the cytosol. Malate dehydrogenase (menaquinone 8 as acceptor), encoded by WP_060702597.1 or WP_060703356.1.
- Fumarate + Menaquinol 8 → Menaquinone 8 + Succinate in the cytosol. Fumarate reductase, encoded by (WP_060700823.1 and WP_060700824.1 and WP_060700825.1 and WP_075972411.1) or (WP_060700824.1 and WP_060700825.1 and WP_060703396.1 and WP_075972411.1).
- FADH2 + Fumarate → FAD + Succinate in the cytosol. Succinate dehydrogenase (EC 1.3.5.1), encoded by (WP_060700823.1 and WP_060700824.1 and WP_060700825.1 and WP_075972411.1) or (WP_060700824.1 and WP_060700825.1 and WP_060703396.1 and WP_075972411.1).

Genes: WP_060701927.1, WP_060701953.1, WP_084793451.1, WP_022873974.1, WP_060701188.1, WP_060700823.1, WP_060700824.1, WP_060700825.1, WP_075972411.1, WP_060703396.1, WP_060700858.1, WP_060702407.1, WP_060700778.1, WP_060702597.1, WP_060703356.1, WP_060703341.1, WP_060700713.1, WP_060700714.1